2-Oxocarboxylic acid metabolism - Candidatus Moranella endobia PCIT
KEGG pathway men01210
Organism: Candidatus Moranella endobia PCIT (Prokaryotes > Bacteria > Enterobacteria > Moranella)
Derived from the reference map by orthology, which does not show that the pathway is active here.
Only part of this genome's gene assignments is listed here.
Class: Pathway map

2-Oxocarboxylic acids, also called 2-oxo acids and alpha-keto acids, are the most elementary set of metabolites that includes pyruvate (2-oxopropanoate), 2-oxobutanoate, oxaloacetate (2-oxosuccinate) and 2-oxoglutarate. This diagram illustrates the architecture of chain extension and modification reaction modules for 2-oxocarboxylic acids. The chain extension module RM001 is a tricarboxylic pathway where acetyl-CoA derived carbon is used to extend the chain length by one. The chain modification modules RM002 (including RM032) and RM033, together with a reductive amination step (RC00006 or RC00036), generate basic and branched-chain amino acids, respectively. The modification module RM030 is used in the biosynthesis of glucosinolates, a class of plant secondary metabolites, for conversion to oxime followed by addition of thio-glucose moiety. Furthermore, the chain extension from 2-oxoadipate to 2-oxosuberate is followed by coenzyme B biosynthesis in methonogenic archaea.

## Pyruvate oxidation, pyruvate => acetyl-CoA (module M00307, complete in this genome)
1. Pyruvate + Thiamin diphosphate => 2-(alpha-Hydroxyethyl)thiamine diphosphate. Pyruvate + Thiamin diphosphate <=> 2-(alpha-Hydroxyethyl)thiamine diphosphate + CO2 (R00014, EC 1.2.4.1). Catalysed by pyruvate dehydrogenase E1 component: MEPCIT_194.
2. 2-(alpha-Hydroxyethyl)thiamine diphosphate + Enzyme N6-(lipoyl)lysine <=> [Dihydrolipoyllysine-residue acetyltransferase] S-acetyldihydrolipoyllysine + Thiamin diphosphate (R03270, EC 1.2.4.1). Catalysed by pyruvate dehydrogenase E1 component: MEPCIT_194.
3. [Dihydrolipoyllysine-residue acetyltransferase] S-acetyldihydrolipoyllysine => Acetyl-CoA + Enzyme N6-(dihydrolipoyl)lysine. Acetyl-CoA + Enzyme N6-(dihydrolipoyl)lysine <=> CoA + [Dihydrolipoyllysine-residue acetyltransferase] S-acetyldihydrolipoyllysine (R02569, EC 2.3.1.12). Catalysed by pyruvate dehydrogenase E2 component (dihydrolipoyllysine-residue acetyltransferase): MEPCIT_195.
- Alternative to steps 1-3: Pyruvate => Acetyl-CoA. Pyruvate + CoA + NAD+ <=> Acetyl-CoA + CO2 + NADH + H+ (R00209, EC 1.2.1.104). Catalysed by pyruvate dehydrogenase E1 component: MEPCIT_194; dihydrolipoyl dehydrogenase: MEPCIT_196; pyruvate dehydrogenase E2 component (dihydrolipoyllysine-residue acetyltransferase): MEPCIT_195. Alternatively: 2 Reduced ferredoxin + Acetyl-CoA + CO2 + 2 H+ <=> 2 Oxidized ferredoxin + Pyruvate + CoA (R01196, EC 1.2.7.1). Catalysed by pyruvate-ferredoxin/flavodoxin oxidoreductase: MEPCIT_225. Alternatively: Pyruvate + CoA + Oxidized flavodoxin <=> Acetyl-CoA + CO2 + Reduced flavodoxin (R10866, EC 1.2.8.1). Catalysed by pyruvate-ferredoxin/flavodoxin oxidoreductase: MEPCIT_225.
4. Enzyme N6-(dihydrolipoyl)lysine => Enzyme N6-(lipoyl)lysine. Enzyme N6-(dihydrolipoyl)lysine + NAD+ <=> Enzyme N6-(lipoyl)lysine + NADH + H+ (R07618, EC 1.8.1.4). Catalysed by dihydrolipoyl dehydrogenase: MEPCIT_196.

## Further reactions
- 4-Phospho-L-aspartate => L-Aspartate 4-semialdehyde. L-Aspartate 4-semialdehyde + Orthophosphate + NADP+ <=> 4-Phospho-L-aspartate + NADPH + H+ (R02291, EC 1.2.1.11). Catalysed by aspartate-semialdehyde dehydrogenase: asd (MEPCIT_180).
- 2-Oxoglutarate => Succinyl-CoA. 2-Oxoglutarate + CoA + NAD+ <=> Succinyl-CoA + CO2 + NADH + H+ (R08549, EC 1.2.1.105). Catalysed by dihydrolipoyl dehydrogenase: MEPCIT_196.
- 2-Oxoadipate => Glutaryl-CoA. 2-Oxoadipate + CoA + NAD+ <=> Glutaryl-CoA + CO2 + NADH + H+ (R01933, EC 1.2.1.-). Catalysed by dihydrolipoyl dehydrogenase: MEPCIT_196.
- 3-Methyl-2-oxobutanoic acid => 2-Methylpropanoyl-CoA. 3-Methyl-2-oxobutanoic acid + CoA + NAD+ <=> 2-Methylpropanoyl-CoA + CO2 + NADH + H+ (R01210, EC 1.2.1.25). Catalysed by dihydrolipoyl dehydrogenase: MEPCIT_196.
- (S)-3-Methyl-2-oxopentanoic acid => (S)-2-Methylbutanoyl-CoA. (S)-3-Methyl-2-oxopentanoic acid + CoA + NAD+ <=> (S)-2-Methylbutanoyl-CoA + CO2 + NADH + H+ (R03171, EC 1.2.1.25). Catalysed by dihydrolipoyl dehydrogenase: MEPCIT_196.
- 4-Methyl-2-oxopentanoate => 3-Methylbutanoyl-CoA. 4-Methyl-2-oxopentanoate + CoA + NAD+ <=> 3-Methylbutanoyl-CoA + CO2 + NADH + H+ (R01651, EC 1.2.1.25). Catalysed by dihydrolipoyl dehydrogenase: MEPCIT_196.

## Modules complete in this genome
- Pyruvate oxidation, pyruvate => acetyl-CoA (M00307)
